Organism: Mus musculus
Category: Metabolic
Propagated by homology from PW016470

Description:
Phosphatidylethanolamines (PE) are a class of phospholipids that incorporate a phosphoric acid headgroup into a diacylglycerol backbone. They are the second most abundant phospholipid in eukaryotic cell membranes, and contrary to phosphatidylcholine, it is concentrated with phosphatidylserine in the cell membrane's inner leaflet. In the visualization, all enzymes that are dark green in colour are membrane-localized. The first pathway synthesizes phosphatidylethanolamine from ethanolamine via the Kennedy pathway. First, the cytosol-localized enzyme choline/ethanolamine kinase catalyzes the conversion of choline into phosphocholine. Second, choline-phosphate cytidylyltransferase, localized to the endoplasmic reticulum membrane, catalyzes the conversion of phosphocholine to CDP-choline. Last, choline/ethanolaminephosphotransferase catalyzes phosphatidylcholine biosynthesis from CDP-choline. It requires either magnesium or manganese ions as cofactors. Phosphatidylethanolamine is also synthesized from phosphatidylserine at the mitochondrial inner membrane by phosphatidylserine decarboxylase. Phosphatidylserine, itself, is synthesized using a base-exchange reaction with phosphatidylcholine. This reaction is catalyzed by phosphatidylserine synthase which is located in the endoplasmic reticulum membrane.

Reactions:
1. Ethanolamine + Adenosine triphosphate => Adenosine diphosphate + Hydrogen Ion + O-Phosphoethanolamine; catalysed by Choline kinase alpha (Chka); EC 2.7.1.82
2. Cytidine triphosphate + O-Phosphoethanolamine => CDP-Ethanolamine + Pyrophosphate; catalysed by Ethanolamine-phosphate cytidylyltransferase (Pcyt2); EC 2.7.7.14
3. CDP-Ethanolamine + DG(20:4(8Z,11Z,14Z,17Z)/22:1(13Z)/0:0) => Cytidine monophosphate + PE(20:4(8Z,11Z,14Z,17Z)/22:1(13Z)); catalysed by Choline/ethanolaminephosphotransferase 1 (Cept1)
4. Transport: PE(20:4(8Z,11Z,14Z,17Z)/22:1(13Z)) [Endoplasmic Reticulum Membrane] => PE(20:4(8Z,11Z,14Z,17Z)/22:1(13Z)) [Mitochondrial Inner Membrane]
5. L-Serine + PC(20:4(8Z,11Z,14Z,17Z)/22:1(13Z)) => Choline + PS(20:4(8Z,11Z,14Z,17Z)/22:1(13Z)); catalysed by Phosphatidylserine synthase 1 (Ptdss1); EC 2.7.8.-
6. Transport: PS(20:4(8Z,11Z,14Z,17Z)/22:1(13Z)) [Endoplasmic Reticulum Membrane] => PS(20:4(8Z,11Z,14Z,17Z)/22:1(13Z)) [Mitochondrial Inner Membrane]
7. PS(20:4(8Z,11Z,14Z,17Z)/22:1(13Z)) => PE(20:4(8Z,11Z,14Z,17Z)/22:1(13Z)) + Carbon dioxide; catalysed by Phosphatidylserine decarboxylase proenzyme, mitochondrial (Pisd)

Linked pathways:
Phosphatidylcholine Biosynthesis via PC(20:4(8Z,11Z,14Z,17Z)/22:1(13Z))

Proteins:
Phosphatidylserine synthase 1 (Ptdss1, Q99LH2); Ethanolamine-phosphate cytidylyltransferase (Pcyt2, Q922E4); Choline kinase alpha (Chka, O54804); Choline/ethanolaminephosphotransferase 1 (Cept1, Q8BGS7); Phosphatidylserine decarboxylase proenzyme, mitochondrial (Pisd, Q8BSF4)

Metabolites:
Adenosine diphosphate; Adenosine triphosphate; CDP-Ethanolamine; Carbon dioxide; Choline; Cytidine monophosphate; Cytidine triphosphate; DG(20:4(8Z,11Z,14Z,17Z)/22:1(13Z)/0:0); Ethanolamine; Hydrogen Ion; L-Serine; O-Phosphoethanolamine; PC(20:4(8Z,11Z,14Z,17Z)/22:1(13Z)); PE(20:4(8Z,11Z,14Z,17Z)/22:1(13Z)); PS(20:4(8Z,11Z,14Z,17Z)/22:1(13Z)); Pyrophosphate

Pathway: Phosphatidylethanolamine Biosynthesis PE(20:4(8Z,11Z,14Z,17Z)/22:1(13Z)) (SMP0071657, PW072673)